65058.66 (emmamglass/Bacterial_Pathogens_GENRE_Database): beta-Alanine metabolism
Organism: Corynebacterium ulcerans
4 reactions and 6 genes.
The model file names no subsystems; reactions are grouped by the subsystem or pathway that their identifiers have in BiGG, VMH, KEGG or MetaCyc, so a group may be only a fragment of its pathway.
Identifiers like cun:Cul210932_0688 are KEGG genes, often of other species, which seem to stand in for this genome's matching genes.

1. 3-Hydroxypropionyl-CoA hydro-lyase, EC 4.2.1.116, 4.2.1.17
   3-Hydroxypropanoyl-CoA <-> H2O + Acrylyl-CoA  (cytosol)
   Genes: cun:Cul210932_0688 or dex:HWD60_13890 or cun:Cul210932_0770

2. Propanoyl-Coa:(Acceptor) 2,3-Oxidoreductase, EC 1.3.99.3
   Acrylyl-CoA + FADH2 -> FAD + Propionyl-CoA  (cytosol)
   Genes: boz:DBV39_08730

3. Pantoate:Beta-Alanine Ligase (Amp-Forming), EC 6.3.2.1
   beta-Alanine + ATP + Pantoate -> PPi + AMP + 2 H+ + PAN  (cytosol)
   Genes: cun:Cul210932_1985

4. 3-Aminopropanoate:2-oxoglutarate aminotransferase, EC 2.6.1.19, 2.6.1.55
   2-Oxoglutarate + beta-Alanine <-> 3-Oxopropanoate + L-Glutamate  (cytosol)
   Genes: cun:Cul210932_2295